Generated by homology with MetaCyc database (JunGeng/Microbiota-D3): purine nucleobases degradation II (anaerobic)
Organism: Intestinibacter bartlettii DSM 16795
8 reactions and 9 genes.

1. guanine deaminase (GUANINE-DEAMINASE-RXN), EC 3.5.4.3
   guanine + H+ + H2O → ammonium + xanthine  (system)
   Genes: NQ514_RS11280
   Rhea 14666; KEGG R01676

2. serine hydroxymethyltransferase;5,10-methylenetetrahydrofolate:glycine hydroxymethyltransferase (GLYOHMETRANS-RXN), EC 2.1.2.1
   L-serine + H4PteGlun ⇌ glycine + (-)CH2H4folate + H2O  (system)
   Genes: glyA
   Rhea 15484; KEGG R00945

3. NADP-dependent methylene tetrahydrofolate dehydrogenase;NADP+-dependent methylenetetrahydrofolate dehydrogenase;NADP-dependent methylenetetrahydrofolate dehydrogenase;5,10-methylenetetrahydrofolate:NADP+ oxidoreductase (METHYLENETHFDEHYDROG-NADP-RXN), EC 1.5.1.5
   (-)CH2H4folate + NADP+ ⇌ 5-10-METHENYL-THF-GLU-N + NADPH  (system)
   Genes: NQ514_RS13110
   Rhea 22815; KEGG R01220

4. methenyl tetrahydrofolate cyclohydrolase;methenyltetrahydrofolate cyclohydrolase;5,10-methenyltetrahydrofolate 5-hydrolase (decyclizing);5,10-methenyl-tetrahydropteroyl-[gamma-Glu] 5-hydrolase (decyclizing) (METHENYLTHFCYCLOHYDRO-RXN), EC 3.5.4.9
   5-10-METHENYL-THF-GLU-N + H2O ⇌ FORMYL-THF-GLU-N + H+  (system)
   Genes: NQ514_RS05495 or NQ514_RS13110 or NQ514_RS13115
   Rhea 23703; KEGG R01655

5. 2-iminopropanoate deaminase (RXN-15127), EC 3.5.99.10
   2-iminopropanoate + H2O → ammonium + pyruvate  (system)
   Genes: NQ514_RS10590
   Rhea 18614

6. pyruvate synthase;pyruvate:ferredoxin oxidoreductase;pyruvate ferredoxin oxidoreductase;pyruvate-ferredoxin oxidoreductase (PYRUFLAVREDUCT-RXN), EC 1.2.7.1
   coenzyme A + 2 Oxidized-ferredoxins + pyruvate ⇌ acetyl-CoA + CO2 + H+ + 2 Reduced-ferredoxins  (system)
   Genes: nifJ
   Rhea 12768; KEGG R01196

7. phosphate acetyltransferase;phosphotransacetylase (PHOSACETYLTRANS-RXN), EC 2.3.1.8
   acetyl-CoA + phosphate ⇌ acetyl phosphate + coenzyme A  (system)
   Genes: pduL
   Rhea 19524; KEGG R00230

8. acetate kinase (ACETATEKIN-RXN), EC 2.7.2.1
   acetate + ATP ⇌ acetyl phosphate + ADP  (system)
   Genes: NQ514_RS06225
   Rhea 11355; KEGG R00315

Genes: NQ514_RS11280, glyA, NQ514_RS10590, NQ514_RS06225, nifJ, pduL, NQ514_RS13110, NQ514_RS05495, NQ514_RS13115